One subsystem of TFA model of The Consensus Genome-Scale Metabolic Model of Yeast (SchubertP/DeleteriousGenes), a genome-scale metabolic model of Saccharomyces cerevisiae S288C: 59 reactions and 8 genes.

1. CO2 transport
   CO2 [cytoplasm] => CO2 [endoplasmic reticulum] + flux forward coupling for R_CO2ter [cytoplasm]

2. coenzyme A transport
   CoA [cytoplasm] => CoA [endoplasmic reticulum] + flux forward coupling for R_COAtr [cytoplasm]

3. dolichol phosphate transport
   dolichyl phosphate [cytoplasm] <=> dolichyl phosphate [endoplasmic reticulum]

4. water diffusion
   H2O [cytoplasm] <=> H2O [endoplasmic reticulum]
   Genes: AQY2 or AQY1

5. Putative sulfate transporter YPR003C
   sulphate [cytoplasm] <=> sulphate [endoplasmic reticulum]
   Genes: YPR003C

6. H+ diffusion
   H+ [cytoplasm] => H+ [endoplasmic reticulum] + flux forward coupling for R_Htr [cytoplasm]

7. mannan transport
   Mannan [cytoplasm] <=> Mannan [endoplasmic reticulum]

8. NADPH transport
   NADPH [cytoplasm] => NADPH [endoplasmic reticulum] + flux forward coupling for R_NADPHtru [cytoplasm]

9. O2 transport
   oxygen [cytoplasm] => oxygen [endoplasmic reticulum] + flux forward coupling for R_O2ter [cytoplasm]

10. Manganese-transporting ATPase 1 (EC 3.6.3.-)
   ATP [cytoplasm] + H2O [cytoplasm] + Mn(2+) [cytoplasm] <=> ADP [cytoplasm] + H+ [cytoplasm] + phosphate [cytoplasm] + Mn(2+) [endoplasmic reticulum]
   Genes: SPF1

11. ADP transport
   ADP [cytoplasm] => ADP [endoplasmic reticulum] + flux forward coupling for R_tx_adp_c2er [cytoplasm]

12. ATP transport
   ATP [cytoplasm] => ATP [endoplasmic reticulum] + flux forward coupling for R_tx_atp_c2er [cytoplasm]

13. long-chain base phosphate transport
   long-chain base phosphate backbone [endoplasmic reticulum] => long-chain base phosphate backbone [cytoplasm]

14. long-chain base transport
   long-chain base backbone [endoplasmic reticulum] => long-chain base backbone [cytoplasm]

15. Zinc transporter YKE4
   Zn(2+) [cytoplasm] <=> Zn(2+) [endoplasmic reticulum]
   Genes: YKE4

16. UDP transport
   UDP [cytoplasm] => UDP [endoplasmic reticulum] + flux forward coupling for R_UDPter [cytoplasm]

17. glucose transport, er
   D-glucose [endoplasmic reticulum] => D-glucose [cytoplasm] + flux forward coupling for R_GLCter [cytoplasm]

18. mannose transport, er
   D-mannose [endoplasmic reticulum] => D-mannose [cytoplasm] + flux forward coupling for R_MANter [cytoplasm]

19. GDP transport, er
   GDP [endoplasmic reticulum] => GDP [cytoplasm] + flux forward coupling for R_GDPter [cytoplasm]

20. GDP-alpha-D-mannose transport, er
   GDP-alpha-D-mannose [cytoplasm] <=> GDP-alpha-D-mannose [endoplasmic reticulum]
   Genes: VRG4

21. transfer of protein into ER
   protein [cytoplasm] => protein [endoplasmic reticulum]

22. CO2 transport (rev)
   CO2 [endoplasmic reticulum] => CO2 [cytoplasm] + flux reverse coupling for R_CO2ter [cytoplasm]

23. coenzyme A transport (rev)
   CoA [endoplasmic reticulum] => CoA [cytoplasm] + flux reverse coupling for R_COAtr [cytoplasm]

24. H+ diffusion (rev)
   H+ [endoplasmic reticulum] => H+ [cytoplasm] + flux reverse coupling for R_Htr [cytoplasm]

25. NADPH transport (rev)
   NADPH [endoplasmic reticulum] => NADPH [cytoplasm] + flux reverse coupling for R_NADPHtru [cytoplasm]

26. O2 transport (rev)
   oxygen [endoplasmic reticulum] => oxygen [cytoplasm] + flux reverse coupling for R_O2ter [cytoplasm]

27. ADP transport (rev)
   ADP [endoplasmic reticulum] => ADP [cytoplasm] + flux reverse coupling for R_tx_adp_c2er [cytoplasm]

28. ATP transport (rev)
   ATP [endoplasmic reticulum] => ATP [cytoplasm] + flux reverse coupling for R_tx_atp_c2er [cytoplasm]

29. UDP transport (rev)
   UDP [endoplasmic reticulum] => UDP [cytoplasm] + flux reverse coupling for R_UDPter [cytoplasm]

30. ergosterol transport
   ergosterol [endoplasmic reticulum] => ergosterol [cytoplasm] + flux forward coupling for R_ERGSTter [cytoplasm] Closed in the default model.

31. ergosterol transport (rev)
   ergosterol [cytoplasm] => ergosterol [endoplasmic reticulum] + flux reverse coupling for R_ERGSTter [cytoplasm] Closed in the default model.

32. ergosta-5,6,22,24,(28)-tetraen-3beta-ol transport
   ergosta-5,7,22,24(28)-tetraen-3beta-ol [cytoplasm] => ergosta-5,7,22,24(28)-tetraen-3beta-ol [endoplasmic reticulum] + flux forward coupling for R_ERGTETROLter [cytoplasm]

33. ergosta-5,6,22,24,(28)-tetraen-3beta-ol transport (rev)
   ergosta-5,7,22,24(28)-tetraen-3beta-ol [endoplasmic reticulum] => ergosta-5,7,22,24(28)-tetraen-3beta-ol [cytoplasm] + flux reverse coupling for R_ERGTETROLter [cytoplasm]

34. NADP(+) transport
   NADP(+) [cytoplasm] => NADP(+) [endoplasmic reticulum] + flux forward coupling for R_NADPtru [cytoplasm]

35. NADP(+) transport (rev)
   NADP(+) [endoplasmic reticulum] => NADP(+) [cytoplasm] + flux reverse coupling for R_NADPtru [cytoplasm]

36. palmitoyl-CoA transport
   palmitoyl-CoA [cytoplasm] => palmitoyl-CoA [endoplasmic reticulum] + flux forward coupling for R_PMTCOAFABP1tc [cytoplasm]

37. palmitoyl-CoA transport (rev)
   palmitoyl-CoA [endoplasmic reticulum] => palmitoyl-CoA [cytoplasm] + flux reverse coupling for R_PMTCOAFABP1tc [cytoplasm]

38. squalene-2,3-epoxide transport
   (S)-2,3-epoxysqualene [endoplasmic reticulum] => (S)-2,3-epoxysqualene [cytoplasm] + flux forward coupling for R_SQ23EPXter [cytoplasm]

39. squalene-2,3-epoxide transport (rev)
   (S)-2,3-epoxysqualene [cytoplasm] => (S)-2,3-epoxysqualene [endoplasmic reticulum] + flux reverse coupling for R_SQ23EPXter [cytoplasm]

40. squalene transport
   squalene [cytoplasm] => squalene [endoplasmic reticulum] + flux forward coupling for R_SQLter [cytoplasm]

41. squalene transport (rev)
   squalene [endoplasmic reticulum] => squalene [cytoplasm] + flux reverse coupling for R_SQLter [cytoplasm]

42. O-phosphoethanolamine transport
   H+ [cytoplasm] + O-phosphoethanolamine [cytoplasm] => H+ [endoplasmic reticulum] + O-phosphoethanolamine [endoplasmic reticulum] + flux forward coupling for R_r_4606 [cytoplasm]

43. O-phosphoethanolamine transport (rev)
   H+ [endoplasmic reticulum] + O-phosphoethanolamine [endoplasmic reticulum] => H+ [cytoplasm] + O-phosphoethanolamine [cytoplasm] + flux reverse coupling for R_r_4606 [cytoplasm]

44. acetate transport
   acetate [cytoplasm] => acetate [endoplasmic reticulum] + flux forward coupling for R_tx_ac_c2er [cytoplasm]

45. acetate transport (rev)
   acetate [endoplasmic reticulum] => acetate [cytoplasm] + flux reverse coupling for R_tx_ac_c2er [cytoplasm]

46. glutathione transport
   glutathione [cytoplasm] => glutathione [endoplasmic reticulum] + flux forward coupling for R_tx_gthrd_c2er [cytoplasm]

47. glutathione transport (rev)
   glutathione [endoplasmic reticulum] => glutathione [cytoplasm] + flux reverse coupling for R_tx_gthrd_c2er [cytoplasm]

48. hexacosanoyl-CoA transport
   hexacosanoyl-CoA [cytoplasm] => hexacosanoyl-CoA [endoplasmic reticulum] + flux forward coupling for R_tx_hexccoa_c2er [cytoplasm]

49. hexacosanoyl-CoA transport (rev)
   hexacosanoyl-CoA [endoplasmic reticulum] => hexacosanoyl-CoA [cytoplasm] + flux reverse coupling for R_tx_hexccoa_c2er [cytoplasm]

50. 1D-myo-inositol 1-phosphate transport
   1D-myo-inositol 1-phosphate [endoplasmic reticulum] => 1D-myo-inositol 1-phosphate [cytoplasm] + flux forward coupling for R_tx_mi1p__D_er2c [cytoplasm]

51. 1D-myo-inositol 1-phosphate transport (rev)
   1D-myo-inositol 1-phosphate [cytoplasm] => 1D-myo-inositol 1-phosphate [endoplasmic reticulum] + flux reverse coupling for R_tx_mi1p__D_er2c [cytoplasm]

52. L-serine transport
   L-serine [cytoplasm] => L-serine [endoplasmic reticulum] + flux forward coupling for R_tx_ser__L_c2er [cytoplasm]
   Genes: GAP1 or GNP1

53. L-serine transport (rev)
   L-serine [endoplasmic reticulum] => L-serine [cytoplasm] + flux reverse coupling for R_tx_ser__L_c2er [cytoplasm]
   Genes: GAP1 or GNP1

54. tetracosanoyl-CoA transport
   tetracosanoyl-CoA [cytoplasm] => tetracosanoyl-CoA [endoplasmic reticulum] + flux forward coupling for R_tx_ttccoa_c2er [cytoplasm]

55. tetracosanoyl-CoA transport (rev)
   tetracosanoyl-CoA [endoplasmic reticulum] => tetracosanoyl-CoA [cytoplasm] + flux reverse coupling for R_tx_ttccoa_c2er [cytoplasm]

56. UDP-D-glucose transport
   UDP-D-glucose [cytoplasm] => UDP-D-glucose [endoplasmic reticulum] + flux forward coupling for R_tx_udpg_c2er [cytoplasm]

57. UDP-D-glucose transport (rev)
   UDP-D-glucose [endoplasmic reticulum] => UDP-D-glucose [cytoplasm] + flux reverse coupling for R_tx_udpg_c2er [cytoplasm]

58. UMP transport
   UMP [cytoplasm] => UMP [endoplasmic reticulum] + flux forward coupling for R_tx_ump_c2er [cytoplasm]

59. UMP transport (rev)
   UMP [endoplasmic reticulum] => UMP [cytoplasm] + flux reverse coupling for R_tx_ump_c2er [cytoplasm]

Subsystem: Transport [c, er]